One subsystem of Genome-scale model of Yarrowia lipolytica W29 (yhong075-sketch/iyali26_gem), a genome-scale metabolic model of Yarrowia lipolytica: 9 reactions and 10 genes.

- H2O + TMP => phosphate + thiamine in the extracellular. thiamin phosphatase (EC 3.1.3.-, 3.1.3.2), encoded by YALI1_C09285g or (YALI1_A12688g and COBRAProtein92 and YALI1_E38701g and COBRAProtein94 and YALI1_F30289g and YALI1_F33143g). Rhea 47948, 47949; KEGG R02135; MetaNetX MNXR104823.
- ATP + 5-(2-hydroxyethyl)-4-methylthiazole => H+_p+1 + ADP + 4-methyl-5-(2-phosphonooxyethyl)thiazole in the cytoplasm. hydroxyethylthiazole kinase (EC 2.7.1.50), encoded by YALI1_C22186g. Rhea 24212, 24213; KEGG R04448; MetaNetX MNXR100611.
- H+_p+1 + 4-methyl-5-(2-phosphonooxyethyl)thiazole + 4-amino-2-methyl-5-diphosphomethylpyrimidine => diphosphate + TMP in the cytoplasm. thiamine-phosphate diphosphorylase (EC 2.5.1.3), encoded by YALI1_C22186g. Rhea 47848, 47849; KEGG R10712; MetaNetX MNXR114031.
- H2O + TMP => phosphate + thiamine in the cytoplasm. thiamin phosphatase (EC 3.1.3.-, 3.1.3.1, 3.1.3.2, 3.1.3.100), no gene assigned. Rhea 47948, 47949; KEGG R02135; MetaNetX MNXR104823.
- ATP + thiamine => H+_p+1 + AMP + TDP in the cytoplasm. thiamine diphosphokinase (EC 2.7.6.2), encoded by YALI1_E25443g. Rhea 11576, 11577; KEGG R00619; MetaNetX MNXR104886.
- ATP + TDP => ADP + TTP in the cytoplasm. thiamine-diphosphate kinase (EC 2.7.6.2), encoded by YALI1_E25443g. Rhea 11240, 11241; KEGG R00616; MetaNetX MNXR104888.
- H2O + thiamine => H+_p+1 + 5-(2-hydroxyethyl)-4-methylthiazole + 4-amino-5-hydroxymethyl-2-methylpyrimidine in the cytoplasm. thiaminase (EC 3.5.99.2), no gene assigned. Rhea 17509, 17510; KEGG R02133; MetaNetX MNXR104901.
- ATP + 4-amino-5-hydroxymethyl-2-methylpyrimidine => ADP + 4-amino-2-methyl-5-phosphomethylpyrimidine in the cytoplasm. hydroxymethylpyrimidine kinase (ATP) (EC 2.7.1.49), encoded by YALI1_E05103g. Rhea 23096, 23097; KEGG R03471; MetaNetX MNXR188235.
- ATP + 4-amino-2-methyl-5-phosphomethylpyrimidine => ADP + 4-amino-2-methyl-5-diphosphomethylpyrimidine in the cytoplasm. phosphomethylpyrimidine kinase (EC 2.7.4.7), encoded by YALI1_E05103g. Rhea 19893, 19894; KEGG R04509; MetaNetX MNXR103045.

Genes: YALI1_C22186g, YALI1_E05103g, YALI1_C09285g, YALI1_A12688g, COBRAProtein92, YALI1_E38701g, COBRAProtein94, YALI1_F30289g, YALI1_F33143g, YALI1_E25443g

Subsystem: Thiamine metabolism